A KEGG organism pathway
Organism: Wolbachia endosymbiont of Ostrinia furnacalis (Prokaryotes > Bacteria > Alphaproteobacteria > Wolbachia)
Projected from a reference pathway through KEGG orthologs, so not all of it need apply to this organism.

[Interactions and regulation (reference wiring, genes placed by orthology)]
- M1L25_001117 [pleC] activates M1L25_000394 [pleD] by phosphorylation.
- dnaA induces expression of M1L25_000651 [dnaB].

[Genes]
- lon (M1L25_000780): endopeptidase La [K01338; EC 3.4.21.53]
- clpP (M1L25_000778): ATP-dependent Clp endopeptidase proteolytic subunit ClpP [K01358; EC 3.4.21.92]
- dnaA (M1L25_000455): chromosomal replication initiator protein DnaA [K02313]
- M1L25_000651: replicative DNA helicase [K02314; EC 5.6.2.3]
- M1L25_000394: PleD family two-component system response regulator [K02488; EC 2.7.7.65]
- M1L25_000227: UDP-N-acetylglucosamine--N-acetylmuramyl-(pentapeptide) pyrophosphoryl-undecaprenol N-acetylglucosamine transferase [K02563; EC 2.4.1.227]
- ftsZ (M1L25_000785): cell division protein FtsZ [K03531]
- clpX (M1L25_000779): ATP-dependent Clp protease ATP-binding subunit ClpX [K03544]
- M1L25_000423: FtsQ-type POTRA domain-containing protein [K03589]
- ftsA (M1L25_000205): cell division protein FtsA [K03590]
- M1L25_001117: HAMP domain-containing histidine kinase [K07716; EC 2.7.13.3]
- rseP (M1L25_000137): RIP metalloprotease RseP [K11749; EC 3.4.24.-]

This pathway is Cell cycle - Caulobacter - Wolbachia endosymbiont of Ostrinia furnacalis.
KEGG pathway wex04112
Class: Cellular Processes > Cell growth and death
